KBase model GCF_000014205.1: D-Glutamine and D-glutamate metabolism
Organism: Streptococcus sanguinis SK36
3 reactions and 3 genes.
The model file names no subsystems; reactions are grouped by the subsystem or pathway that their identifiers have in BiGG, VMH, KEGG or MetaCyc, so a group may be only a fragment of its pathway.

- ATP + L-Alanine + UDP-MurNAc => ADP + Phosphate + H+ + UDP-N-acetylmuramoyl-L-alanine in the cytosol. UDP-N-acetylmuramate:L-alanine ligase (ADP-forming) (EC 6.3.2.8), encoded by SSA_1800. KEGG R03193.
- ATP + D-Glutamate + UDP-N-acetylmuramoyl-L-alanine => ADP + Phosphate + H+ + UDP-N-acetylmuramoyl-L-alanyl-D-glutamate in the cytosol. UDP-N-acetylmuramoyl-L-alanine:D-glutamate ligase(ADP-forming) (EC 6.3.2.9), encoded by SSA_0652. KEGG R02783.
- L-Glutamate <=> D-Glutamate in the cytosol. glutamate racemase (EC 5.1.1.3), encoded by SSA_1784. KEGG R00260.

Genes: SSA_1800, SSA_0652, SSA_1784